One subsystem of EMBL GEMs Parabacteroides distasonis ATCC 8503, a genome-scale metabolic model of Parabacteroides distasonis ATCC 8503: 10 reactions and 10 genes.
The model file names no subsystems; reactions are grouped by the subsystem or pathway that their identifiers have in BiGG, VMH, KEGG or MetaCyc, so a group may be only a fragment of its pathway.

reaction | equation | compartment | EC | gene rule | PMID
Quinon:iron(III) oxidoreductase | 2 Fe3+ [extracellular space] + Ubiquinol [cytosol] -> 2 Fe2+ [extracellular space] + 2 H+ [extracellular space] + Ubiquinone [cytosol] | several | - | - | -
NADH dehydrogenase | 3 H+ [cytosol] + NADH [cytosol] + Ubiquinone [cytosol] -> NAD+ [cytosol] + 2 H+ [extracellular space] + Ubiquinol [cytosol] | several | - | WP_005857037.1 | -
Cytochrome-c oxidase (2 protons translocated) periplasm | 4 H+ [cytosol] + 0.5 O2 [cytosol] + 2 Ferrocytochrome C [cytosol] -> H2O [cytosol] + 2 H+ [periplasm] + 2 Ferricytochrome c [cytosol] | several | 1.9.3.1 | - | -
Cytochrome b Cytochrome c electron transfer | Ferrocytochrome c C42H53FeN8O6S2 + Ferricytochrome c <-> Ferricytochrome b + Ferrocytochrome C | cytosol | - | WP_011966294.1 | -
Cytochrome b Menaquinone oxidoreductase | Menaquinol 8 [cytosol] + 2 Ferricytochrome b [cytosol] -> Menaquinone 8 [cytosol] + 2 H+ [periplasm] + 2 Ferrocytochrome c C42H53FeN8O6S2 [cytosol] | several | - | - | -
Hydrogenase (menaquinone8: 2 protons) | 2 H+ [cytosol] + H2 [cytosol] + Menaquinone 8 [cytosol] -> Menaquinol 8 [cytosol] + 2 H+ [extracellular space] | several | - | WP_005855015.1 and WP_005855017.1 and WP_008773316.1 | -
Ferredoxin NADH linked hydrogenase | 3 H+ + NADH + Ferredoxin (reduced form 4:2) -> 2 H2 + NAD+ + Ferredoxin (oxidized form 4:2) | cytosol | - | FQN59_RS21345 [WP_005857033_1] and WP_005857035.1 and WP_005857037.1 | -
Ferredoxin NADPH linked hydrogenase | 2 H2 + NADP+ + Ferredoxin (oxidized form 4:2) <-> 3 H+ + NADPH + Ferredoxin (reduced form 4:2) | cytosol | - | FQN59_RS21345 [WP_005857033_1] and WP_005857035.1 and WP_005857037.1 | -
Rubredoxin oxidoreductase | NADH + 2 Rubredoxin oxidized -> H+ + NAD+ + 2 Rubredoxin reduced | cytosol | - | FQN59_RS18875 [WP_005856013_1] and WP_009017752.1 | -
Rubredoxin oxygen reductase | 4 H+ + O2 + 4 Rubredoxin reduced -> 2 H2O + 4 Rubredoxin oxidized | cytosol | - | FQN59_RS18875 [WP_005856013_1] and WP_005859325.1 | -

Genes: WP_011966294.1, WP_005855015.1, WP_005855017.1, WP_008773316.1, FQN59_RS21345, WP_005857035.1, WP_005857037.1, FQN59_RS18875, WP_009017752.1, WP_005859325.1

Subsystem: Energy Metabolism